Citric acid cycle in Dialister microaerophilus UPII 345 E
Subsystem of AGORA2 Dialister microaerophilus UPII 345 E, a genome-scale metabolic model of Dialister microaerophilus UPII 345 E, version 2.01. It holds 5 reactions and 1 gene.

reaction | equation | compartment | EC | gene rule | PMID
FRD2: fumarate reductase | Fumarate + Menaquinol 8 → Menaquinone 8 + Succinate | cytosol | 1.3.99.1 | - | -
SUCOAS: succinyl-CoA synthetase (ADP-forming) | ATP + CoA + Succinate ⇌ ADP + phosphate + Succinyl-CoA | cytosol | 6.2.1.5 | - | -
FRD3: fumarate reductase | 2-Demethylmenaquinol 8 + Fumarate → 2-Demethylmenaquinone 8 + Succinate | cytosol | 1.3.99.1 | - | -
FRD7: fumarate reductase | Fumarate + Ubiquinol-8 → Ubiquinone-8 + Succinate | cytosol | 1.3.99.1 | - | -
FUM: Fumarase | Fumarate + H2O ⇌ L-malate | cytosol | 4.2.1.2 | HMPREF9220_RS06090 | -